Path2Models BMID000000141168: Flavonoid biosynthesis
Organism: Acidithiobacillus caldus (strain SM-1)
3 reactions and 1 gene.
The model assigns no subsystems; reactions are grouped by the KEGG pathway of their KEGG reaction, so a group may be only a fragment of its pathway. Arrows are two-way because the pipeline did not curate directions.

- 2 H(+) + (+)-dihydromyricetin + NADPH ⇌ H(+) + (2R,3S,4S)-leucodelphinidin + NADP(+) in the intracellular. leucodelphinidin:NADP+ 4-oxidoreductase (EC 1.1.1.219), encoded by MetaCyc_GJBS_2272_MONOMER.
- H(+) + (2R,3S,4S)-leucocyanidin + NADP(+) ⇌ 2 H(+) + NADPH + (+)-taxifolin in the intracellular. leucocyanidin:NADP+ 4-oxidoreductase (EC 1.1.1.219), encoded by MetaCyc_GJBS_2272_MONOMER.
- 2 H(+) + (+)-dihydrokaempferol + NADPH ⇌ H(+) + cis-3,4-leucopelargonidin + NADP(+) in the intracellular. cis-3,4-leucopelargonidin:NADP+ 4-oxidoreductase (EC 1.1.1.219), encoded by MetaCyc_GJBS_2272_MONOMER.